Pathway: Inositol phosphate metabolism - Bacteroides thetaiotaomicron 7330
KEGG pathway btho00562
Organism: Bacteroides thetaiotaomicron 7330 (Prokaryotes > Bacteria > Bacteroidota > Bacteroides)
Derived from the reference map by orthology, which does not show that the pathway is active here.
Class: Metabolism > Carbohydrate metabolism

[Reactions]
1D-myo-Inositol 3-phosphate => myo-Inositol. 1D-myo-Inositol 3-phosphate + H2O <=> myo-Inositol + Orthophosphate (R01187, EC 3.1.3.25). Catalysed by myo-inositol-1(or 4)-monophosphatase: suhB (Btheta7330_00271).
Inositol 1-phosphate => myo-Inositol. Inositol 1-phosphate + H2O <=> myo-Inositol + Orthophosphate (R01185, EC 3.1.3.25). Catalysed by myo-inositol-1(or 4)-monophosphatase: suhB.
Glycerone phosphate => D-Glyceraldehyde 3-phosphate. D-Glyceraldehyde 3-phosphate <=> Glycerone phosphate (R01015, EC 5.3.1.1). Catalysed by triosephosphate isomerase (TIM): tpiA (Btheta7330_00522).
1D-myo-Inositol 3-phosphate => 1-Phosphatidyl-1D-myo-inositol 3-phosphate. 1D-myo-Inositol 3-phosphate + CDP-diacylglycerol <=> 1-Phosphatidyl-1D-myo-inositol 3-phosphate + CMP (R13328, EC 2.7.8.-). Catalysed by phosphatidylinositol phosphate synthase: pgsA1 (Btheta7330_01691).
myo-Inositol 4-phosphate => myo-Inositol. myo-Inositol 4-phosphate + H2O <=> myo-Inositol + Orthophosphate (R01186, EC 3.1.3.25). Catalysed by myo-inositol-1(or 4)-monophosphatase: suhB.
D-Glucose 6-phosphate <=> 1D-myo-Inositol 3-phosphate (R07324, EC 5.5.1.4). Catalysed by myo-inositol-1-phosphate synthase: Btheta7330_01688.
